GCA_029023785.1 (dienerlab/2026_strain_course): ethanol degradation I
Organism: an organism or community that the file does not name
20 reactions and 5 genes.

1. Ethanol:NAD+ oxidoreductase, EC 1.1.1.1
   NAD + Ethanol <-> H+ + NADH + Acetaldehyde  (cytosol)
   Genes: CP118955_1_201 or CP118955_1_213 or CP118955_1_278
   KEGG R00754; MetaNetX MNXR95725

2. acetaldehyde:NAD+ oxidoreductase (CoA-acetylating), EC 1.2.1.10
   NAD + CoA + Acetaldehyde <-> H+ + NADH + Acetyl-CoA  (cytosol)
   Genes: CP118955_1_201
   KEGG R00228; MetaNetX MNXR95210

3. Glycerol:NAD+ oxidoreductase, EC 1.1.1.1
   NAD + Glycerol <-> H+ + NADH + D-Glyceraldehyde  (cytosol)
   Genes: CP118955_1_1575 or CP118955_1_201 or CP118955_1_213 or CP118955_1_269 or CP118955_1_278
   KEGG R01036; MetaNetX MNXR95709

4. butanal:NAD+ oxidoreductase (CoA-acylating), EC 1.2.1.10
   NAD + CoA + Butanal <-> H+ + NADH + Butyryl-CoA  (cytosol)
   Genes: CP118955_1_201
   KEGG R01172; MetaNetX MNXR96320

5. Retinol:NAD+ oxidoreductase, EC 1.1.1.1
   NAD + Retinol <-> H+ + NADH + Retinal  (cytosol)
   Genes: CP118955_1_201 or CP118955_1_213 or CP118955_1_278
   KEGG R02124; MetaNetX MNXR103439

6. (R)-Mevalonate:NAD+ oxidoreductase, EC 1.1.1.1
   NADH + Mevaldate -> NAD + Mevalonic acid  (cytosol)
   Genes: CP118955_1_201 or CP118955_1_213 or CP118955_1_278
   KEGG R02246; MetaNetX MNXR107403

7. Propane-1,3-diol:NAD+ 1-oxidoreductase, EC 1.1.1.1
   H+ + NADH + Propanal <-> NAD + Optal  (cytosol)
   Genes: CP118955_1_201 or CP118955_1_213 or CP118955_1_278
   KEGG R02377; MetaNetX MNXR95727

8. Phenylethylalcohol:NAD+ oxidoreductase, EC 1.1.1.1
   NAD + 2-phenylethanol <-> H+ + NADH + alpha-Tolualdehyde  (cytosol)
   Genes: CP118955_1_201 or CP118955_1_213 or CP118955_1_278
   KEGG R02611; MetaNetX MNXR95722

9. 4-Hydroxyphenylethanol:NAD+ oxidoreductase, EC 1.1.1.1
   NAD + Tyrosol <-> H+ + NADH + 4-Hydroxyphenylacetaldehyde  (cytosol)
   Genes: CP118955_1_201 or CP118955_1_213 or CP118955_1_278
   KEGG R04304; MetaNetX MNXR108795

10. rxn03282, EC 1.1.1.1
   NAD + 5beta-Cholestane-3alpha,7alpha,26-triol <-> H+ + NADH + 3alpha,7alpha-Dihydroxy-5beta-cholestan-26-al  (cytosol)
   Genes: CP118955_1_201 or CP118955_1_213 or CP118955_1_278
   KEGG R04805; MetaNetX MNXR109129

11. 3,4-Dihydroxyphenylethyleneglycol:NAD+ oxidoreductase, EC 1.1.1.1
   NAD + 3,4-Dihydroxyphenylethyleneglycol <-> H+ + NADH + 3,4-Dihydroxymandelaldehyde  (cytosol)
   Genes: CP118955_1_201 or CP118955_1_213 or CP118955_1_278
   KEGG R04880; MetaNetX MNXR94833

12. 3-Methylbutanol:NAD(P) oxidoreductase, EC 1.1.1.1
   NAD + Isoamyl alcohol <-> H+ + NADH + 3-Methylbutanal  (cytosol)
   Genes: CP118955_1_201 or CP118955_1_213 or CP118955_1_278
   MetaNetX MNXR95720

13. 1-hydroxymethylnaphthalene:NAD+ oxidoreductase, EC 1.1.1.1
   NAD + 1-Naphthalenemethanol <-> H+ + NADH + 1-Naphthaldehyde  (cytosol)
   Genes: CP118955_1_201 or CP118955_1_213 or CP118955_1_278
   KEGG R06917; MetaNetX MNXR110642

14. (2-naphthyl)methanol:NAD+ oxidoreductase, EC 1.1.1.1
   NAD + (2-Naphthyl)methanol <-> H+ + NADH + 2-Naphthaldehyde  (cytosol)
   Genes: CP118955_1_201 or CP118955_1_213 or CP118955_1_278
   KEGG R06927; MetaNetX MNXR110652

15. Trichloroethanol:NAD+ oxidoreductase, EC 1.1.1.1
   H+ + NADH + Chloral hydrate -> H2O + NAD + Trichloroethanol  (cytosol)
   Genes: CP118955_1_201 or CP118955_1_213 or CP118955_1_278
   KEGG R07105; MetaNetX MNXR110813

16. alcophosphamide:NAD+ oxidoreductase, EC 1.1.1.1
   H+ + NADH + Aldophosphamide <-> NAD + Alcophosphamide  (cytosol)
   Genes: CP118955_1_201 or CP118955_1_213 or CP118955_1_278
   KEGG R08281; MetaNetX MNXR111836

17. 2-phenyl-1,3-propanediol monocarbamate:NAD+ oxidoreductase, EC 1.1.1.1
   NAD + 2-Phenyl-1,3-propanediol monocarbamate <-> H+ + NADH + 3-Carbamoyl-2-phenylpropionaldehyde  (cytosol)
   Genes: CP118955_1_201 or CP118955_1_213 or CP118955_1_278
   KEGG R08306; MetaNetX MNXR111858

18. 4-hydroxy-5-phenyltetrahydro-1,3-oxazin-2-one:NAD+ oxidoreductase, EC 1.1.1.1
   NAD + 4-Hydroxy-5-phenyltetrahydro-1,3-oxazin-2-one <-> H+ + NADH + 5-Phenyl-1,3-oxazinane-2,4-dione  (cytosol)
   Genes: CP118955_1_201 or CP118955_1_213 or CP118955_1_278
   KEGG R08310; MetaNetX MNXR111862

19. trans-3-Chloro-2-propene-1-ol:NAD+ oxidoreductase, EC 1.1.1.1
   NAD + trans-3-Chloro-2-propene-1-ol <-> H+ + NADH + 3-Chloroallyl aldehyde  (cytosol)
   Genes: CP118955_1_201 or CP118955_1_213 or CP118955_1_278
   KEGG R05233; MetaNetX MNXR109409

20. cis-3-Chloro-2-propene-1-ol:NAD+ oxidoreductase, EC 1.1.1.1
   NAD + cis-3-Chloro-2-propene-1-ol <-> H+ + NADH + cis-3-Chloroallyl aldehyde  (cytosol)
   Genes: CP118955_1_201 or CP118955_1_213 or CP118955_1_278
   KEGG R05234; MetaNetX MNXR109410

Genes: CP118955_1_201, CP118955_1_213, CP118955_1_278, CP118955_1_1575, CP118955_1_269